Lysine biosynthesis in Limosilactobacillus ingluviei
Subsystem of Limosilactobacillus_ingluviei_MAG_02_testmultiplegenomes (TheMEMOLab/SalmonMicrobialGenomeAtlas_SMGA), a genome-scale metabolic model of Limosilactobacillus ingluviei. It holds 8 reactions and 5 genes.
The model file names no subsystems; reactions are grouped by the subsystem or pathway that their identifiers have in BiGG, VMH, KEGG or MetaCyc, so a group may be only a fragment of its pathway.

1. N6 Acetyl LL 2 6 diaminoheptanedioate amidohydrolase (R_rxn01972), EC 3.5.1.47
   H2O + N6-Acetyl-LL-2,6-diaminoheptanedioate ⇌ Acetate + LL-2,6-Diaminoheptanedioate  (cytosol)
   Genes: Limosilactobacillus_ingluviei_MAG_02__testmultiplegenomes.RAST.CDS.1222

2. UDP N acetylmuramoyl L alanyl D glutamate L meso 2 6 diaminoheptanedioate gamma ligase ADP forming (R_rxn02011), EC 6.3.2.13
   ATP + UDP-N-acetylmuramoyl-L-alanyl-D-glutamate + 26dap_M → H+ + ADP + Phosphate + UDP-N-acetylmuramoyl-L-alanyl-D-gamma-glutamyl-meso-2,6-diaminopimelate  (cytosol)
   Genes: unknown gene

3. UDP N acetylmuramoyl L alanyl D glutamyl meso 2 6 diaminoheptanedioate D alanyl D alanine ligaseADP forming (R_rxn03164), EC 6.3.2.10, 6.3.2.15
   ATP + D-Alanyl-D-alanine + UDP-N-acetylmuramoyl-L-alanyl-D-gamma-glutamyl-meso-2,6-diaminopimelate → H+ + ADP + Phosphate + UDP-N-acetylmuramoyl-L-alanyl-D-glutamyl-meso-2,6-diaminopimeloyl-D-alanyl-D-alanine  (cytosol)
   Genes: Limosilactobacillus_ingluviei_MAG_02__testmultiplegenomes.RAST.CDS.603 or Limosilactobacillus_ingluviei_MAG_02__testmultiplegenomes.RAST.CDS.750

4. R04336 (R_rxn03012), EC 3.5.99.-
   l2a6o → H2O + H+ + 2,3,4,5-Tetrahydrodipicolinate  (cytosol)
   Genes: unknown gene

5. 2 3 4 5 Tetrahydrodipicolinate NADP plus oxidoreductase (R_rxn02929), EC 1.3.1.26
   NADP+ + 2,3,4,5-Tetrahydrodipicolinate ⇌ H+ + NADPH + 2,3-Dihydrodipicolinate  (cytosol)
   Genes: Limosilactobacillus_ingluviei_MAG_02__testmultiplegenomes.RAST.CDS.1224

6. 2 3 4 5 tetrahydrodipicolinate NAD plus 4 oxidoreductase (R_rxn39451), EC 1.17.1.8
   H2O + NAD+ + 2,3,4,5-Tetrahydrodipicolinate ⇌ H+ + NADH + 2,3-Dihydrodipicolinate  (cytosol)
   Genes: Limosilactobacillus_ingluviei_MAG_02__testmultiplegenomes.RAST.CDS.1224

7. 2 3 4 5 tetrahydrodipicolinate NADP plus 4 oxidoreductase (R_rxn39452)
   H2O + NADP+ + 2,3,4,5-Tetrahydrodipicolinate ⇌ H+ + NADPH + 2,3-Dihydrodipicolinate  (cytosol)
   Genes: Limosilactobacillus_ingluviei_MAG_02__testmultiplegenomes.RAST.CDS.1224

8. L aspartate 4 semialdehyde hydro lyase adding pyruvate and cyclizing 2S 4S 4 hydroxy 2 3 4 5 tetrahydrodipicolinate forming (R_rxn40037), EC 4.3.3.7
   Pyruvate + L-Aspartate 4-semialdehyde ⇌ H2O + H+ + 2,3-Dihydrodipicolinate  (cytosol)
   Genes: Limosilactobacillus_ingluviei_MAG_02__testmultiplegenomes.RAST.CDS.1223

Genes: Limosilactobacillus_ingluviei_MAG_02__testmultiplegenomes.RAST.CDS.1222, Limosilactobacillus_ingluviei_MAG_02__testmultiplegenomes.RAST.CDS.1224, Limosilactobacillus_ingluviei_MAG_02__testmultiplegenomes.RAST.CDS.603, Limosilactobacillus_ingluviei_MAG_02__testmultiplegenomes.RAST.CDS.750, Limosilactobacillus_ingluviei_MAG_02__testmultiplegenomes.RAST.CDS.1223